B_fragilis_NCTC9343 (cumbof/muODE): pentose phosphate pathway (oxidative branch) I
Organism: an organism or community that the file does not name
6 reactions and 3 genes.

reaction | equation | compartment | EC | gene rule | PMID
D-glucose-6-phosphate:NADP+ 1-oxidoreductase | NADP + D-glucose-6-phosphate ⇌ H+ + NADPH + 6-phospho-D-glucono-1-5-lactone | cytosol | 1.1.1.49 | NC_003228_3_1828 | -
6-Phospho-D-glucono-1,5-lactone lactonohydrolase | H2O + 6-phospho-D-glucono-1-5-lactone → H+ + 6-Phospho-D-gluconate | cytosol | 3.1.1.31 | NC_003228_3_988 | -
6-Phospho-D-gluconate:NADP+ 2-oxidoreductase (decarboxylating) | NADP + 6-Phospho-D-gluconate → CO2 + NADPH + D-Ribulose5-phosphate | cytosol | 1.1.1.44 | NC_003228_3_1827 | -
rxn11040 | NAD + 6-Phospho-D-gluconate → CO2 + NADH + D-Ribulose5-phosphate | cytosol | 1.1.1.44 | NC_003228_3_1827 | -
beta-D-Glucose-6-phosphate:NADP+ 1-oxoreductase | NADP + beta-D-Glucose 6-phosphate ⇌ H+ + NADPH + 6-phospho-D-glucono-1-5-lactone | cytosol | 1.1.1.49 | NC_003228_3_1828 | -
D-glucose-6-phosphate:NADP+ 1-oxidoreductase | NADP + 6-O-phosphonato-alpha-D-glucopyranose ⇌ H+ + NADPH + 6-phospho-D-glucono-1-5-lactone | cytosol | 1.1.1.49 | NC_003228_3_1828 | -

Genes: NC_003228_3_1828, NC_003228_3_1827, NC_003228_3_988